One subsystem of AGORA2 Obesumbacterium proteus ATCC 12841, a genome-scale metabolic model of Obesumbacterium proteus ATCC 12841, version 2.01: 26 reactions and 37 genes.
Reactions are grouped by the subsystem they have in other AGORA2 strains.

1. aldehyde dehydrogenase (aminoacetaldehyde, nad[c]), EC 1.2.1.3
   Aminoacetaldehyde + H2O + NAD+ ⇌ Glycine + 2 H+ + NADH  (cytoplasm)
   Genes: M993_RS05080 or M993_RS10690

2. acetoin dehydrogenase, EC 1.1.1.5
   (R)-Acetoin + NAD+ → Diacetyl + H+ + NADH  (cytoplasm)
   Genes: M993_RS23935

3. 2-Oxogluterate synthase, EC 1.2.4.2, 1.8.1.4, 2.3.1.61
   CO2 + NADH + Succinyl-CoA → 2-Oxoglutarate + CoA + NAD+  (cytoplasm)
   Genes: M993_RS20370 or M993_RS20375

4. alcohol dehydrogenase (glycerol), EC 1.1.1.1
   D-Glyceraldehyde + H+ + NADH ⇌ Glycerol + NAD+  (cytoplasm)
   Genes: M993_RS16555 or M993_RS02930 or M993_RS02670

5. Lactaldehyde Dehydrogenase, EC 1.2.1.22
   H2O + (S)-lactaldehyde + NAD+ → 2 H+ + L-lactate + NADH  (cytoplasm)
   Genes: M993_RS19660

6. L-Lactate dehydrogenase, irreversible
   2 Ferricytochrome c + L-lactate → 2 Ferrocytochrome C + 2 H+ + Pyruvate  (cytoplasm)
   Genes: M993_RS19605

7. D-Lactate Dehydrogenase, EC 1.1.1.28
   D-lactate + NAD+ ⇌ H+ + NADH + Pyruvate  (cytoplasm)
   Genes: M993_RS17320 or M993_RS14520

8. pyruvate formate lyase, EC 2.3.1.54
   CoA + Pyruvate → Acetyl-CoA + Formate  (cytoplasm)
   Genes: M993_RS07695 or M993_RS21735 or M993_RS12515 or M993_RS18960 or M993_RS06730 or M993_RS12520 or M993_RS18955

9. acetaldehyde dehydrogenase (acetylating), EC 1.2.1.10
   Acetaldehyde + CoA + NAD+ ⇌ Acetyl-CoA + H+ + NADH  (cytoplasm)
   Genes: M993_RS16555 or M993_RS01520

10. Acetyl-CoA:carbon-dioxide ligase (ADP-forming), EC 6.4.1.2
   Acetyl-CoA + Carboxybiotin-carboxyl-carrier protein → Holocarboxylase (biotin covalent bound to Lys residue of apoC) + Malonyl-CoA  (cytoplasm)
   Genes: M993_RS15665 and M993_RS03005

11. Pyruvate-flavodoxin oxidoreductase (EC 1.2.7.-), EC 1.2.7.1
   Acetyl-CoA + CO2 + Reduced ferredoxin ⇌ CoA + Oxidized ferredoxin + H+ + Pyruvate  (cytoplasm)
   Genes: M993_RS17290

12. pyruvate oxidase, EC 1.2.2.2
   H2O + Pyruvate + Ubiquinone-8 → Acetate + CO2 + Ubiquinol-8  (cytoplasm)
   Genes: M993_RS21600

13. acetate kinase, EC 2.7.2.1
   Acetate + ATP ⇌ Acetyl phosphate + ADP  (cytoplasm)
   Genes: M993_RS06735

14. acylphosphatase (2), EC 3.6.1.7
   Acetyl phosphate + H2O → Acetate + H+ + phosphate  (cytoplasm)
   Genes: M993_RS22050

15. phosphotransacetylase, EC 2.3.1.8
   Acetyl-CoA + phosphate ⇌ Acetyl phosphate + CoA  (cytoplasm)
   Genes: M993_RS15785 or M993_RS01535

16. pyruvate decarboxylase, EC 4.1.1.1
   H+ + Pyruvate → Acetaldehyde + CO2  (cytoplasm)
   Genes: M993_RS20865

17. L-Lactate dehydrogenase (ubiquinone), EC 1.1.2.3
   L-lactate + Ubiquinone-8 → Pyruvate + Ubiquinol-8  (cytoplasm)
   Genes: M993_RS19605

18. L-Lactate dehydrogenase (menaquinone), EC 1.1.2.3
   L-lactate + Menaquinone 8 → Menaquinol 8 + Pyruvate  (cytoplasm)
   Genes: M993_RS19605

19. Malic Enzyme (NADP), EC 1.1.1.40
   L-malate + NADP+ → CO2 + NADPH + Pyruvate  (cytoplasm)
   Genes: M993_RS14855

20. phosphoenolpyruvate carboxylase, reversible, EC 4.1.1.31
   H+ + Oxaloacetate + phosphate ⇌ CO2 + H2O + Phosphoenolpyruvate  (cytoplasm)
   Genes: M993_RS13910

21. Dihydroxyacetone phosphotransferase, EC 2.7.1.121
   glycerone + Phosphoenolpyruvate → Dihydroxyacetone phosphate + Pyruvate  (cytoplasm)
   Genes: M993_RS10450 or M993_RS10450 or M993_RS10450 or M993_RS10445 or M993_RS10450 or M993_RS10440

22. Methylglyoxal Synthase, EC 4.2.3.3
   Dihydroxyacetone phosphate → methylglyoxal + phosphate  (cytoplasm)
   Genes: M993_RS22025

23. Lactoylglutathione Lyase, EC 4.4.1.5
   Reduced glutathione + methylglyoxal → (R)-S-lactoylglutathionate(1-)  (cytoplasm)
   Genes: M993_RS17860

24. Hydroxyacylglutathione Hydrolase, EC 3.1.2.6
   H2O + (R)-S-lactoylglutathionate(1-) → Reduced glutathione + H+ + D-lactate  (cytoplasm)
   Genes: M993_RS08315

25. D-Lactate dehydrogenase irreversible, EC 1.1.2.4, 1.1.2.5
   2 Ferricytochrome c + D-lactate → 2 Ferrocytochrome C + 2 H+ + Pyruvate  (cytoplasm)
   Genes: M993_RS14520 or M993_RS17320

26. D-lactate dehydrogenase, EC 1.1.2.4
   D-lactate + Ubiquinone-8 → Pyruvate + Ubiquinol-8  (cytoplasm)
   Genes: M993_RS14520 or M993_RS17320

Genes: M993_RS05080, M993_RS10690, M993_RS16555, M993_RS01520, M993_RS15665, M993_RS03005, M993_RS06735, M993_RS23935, M993_RS22050, M993_RS20370, M993_RS20375, M993_RS02930, M993_RS02670, M993_RS10450, M993_RS10445, M993_RS10440, M993_RS14520, M993_RS17320, M993_RS08315, M993_RS19660, M993_RS17860, M993_RS19605, M993_RS14855, M993_RS22025, M993_RS07695, M993_RS21735, M993_RS12515, M993_RS18960, M993_RS06730, M993_RS12520, M993_RS18955, M993_RS17290, M993_RS21600, M993_RS13910, M993_RS15785, M993_RS01535, M993_RS20865

Subsystem: Pyruvate metabolism